Transport, Outer Membrane Porin in an organism or community that the file does not name
Subsystem of SRR9220459.asm1 (Gibbons-Lab/2021_microbiome_course_data), a genome-scale metabolic model of an organism or community that the file does not name. It holds 86 reactions and 3 genes.
The model file names no subsystems; reactions are grouped by the subsystem or pathway that their identifiers have in BiGG, VMH, KEGG or MetaCyc, so a group may be only a fragment of its pathway.

1. 4-aminobutyrate transport via diffusion (extracellular to periplasm) (ABUTtex)
   4-Aminobutanoate [extracellular space] ⇌ 4-Aminobutanoate [periplasm]

2. N-Acetyl-D-glucosamine transport via diffusion (extracellular to periplasm) (ACGAtex)
   N-Acetyl-D-glucosamine [extracellular space] ⇌ N-Acetyl-D-glucosamine [periplasm]

3. Acetate transport via diffusion (extracellular to periplasm) (ACtex)
   Acetate [extracellular space] ⇌ Acetate [periplasm]

4. Adenine transport via diffusion (extracellular to periplasm) (ADEtex)
   Adenine [extracellular space] ⇌ Adenine [periplasm]

5. AEP transport via diffusion extracellular to periplasm (AEPtex)
   2-Aminoethylphosphonate [extracellular space] ⇌ 2-Aminoethylphosphonate [periplasm]

6. D-alanyl-D-alanine (DalaDala) transport via diffusion (extracellular to periplasm) (ALAALAtex)
   D-Alanyl-D-alanine [extracellular space] ⇌ D-Alanyl-D-alanine [periplasm]

7. L-alanine transport via diffusion (extracellular to periplasm) (ALAtex)
   L-Alanine [extracellular space] ⇌ L-Alanine [periplasm]

8. GlcNAc-anhMurNAc transport via diffusion (extracellular to periplasm) (ANHGMtex)
   N-Acetyl-D-glucosamine(anhydrous)N-Acetylmuramic acid [extracellular space] ⇌ N-Acetyl-D-glucosamine(anhydrous)N-Acetylmuramic acid [periplasm]

9. Arbutin transport via diffusion (extracellular to periplasm) (ARBTtex)
   Arbutin [extracellular space] → Arbutin [periplasm]

10. L-arginine transport via diffusion (extracellular to periplasm) (ARGtex)
   L-Arginine [extracellular space] ⇌ L-Arginine [periplasm]

11. Arsenite transport via diffusion (extracellular to periplasm) (ASO3tex)
   Arsenite [extracellular space] ⇌ Arsenite [periplasm]

12. L-aspartate transport via diffusion (extracellular to periplasm) (ASPtex)
   L-Aspartate [extracellular space] ⇌ L-Aspartate [periplasm]

13. Butyrate transport via diffusion (extracellular to periplasm) (BUTtex)
   Butyrate (n-C4:0) [extracellular space] ⇌ Butyrate (n-C4:0) [periplasm]

14. Cadmium (Cd+2) transport via diffusion (extracellular to periplasm) (CD2tex)
   Cadmium [extracellular space] ⇌ Cadmium [periplasm]

15. Chitobiose transport via diffusion (extracellular to periplasm) (CHTBStex)
   N,N'-diacetylchitobiose [extracellular space] ⇌ N,N'-diacetylchitobiose [periplasm]

16. Cellobiose transport transport via diffusion extracellular to periplasm (CLBtex)
   Cellobiose [extracellular space] ⇌ Cellobiose [periplasm]

17. Chloride (Cl-1) transport via diffusion (extracellular to periplasm) (CLtex)
   Chloride [extracellular space] ⇌ Chloride [periplasm]

18. Chloramphenicol transport via diffusion (extracellular to periplasm) (CMtex)
   Chloramphenicol [extracellular space] ⇌ Chloramphenicol [periplasm]

19. CO2 transport via diffusion (extracellular to periplasm) (CO2tex)
   CO2 [extracellular space] ⇌ CO2 [periplasm]
   Genes: none (spontaneous)

20. L-carnitine transport via diffusion (extracellular to periplasm) (CRNtex)
   L-Carnitine [extracellular space] ⇌ L-Carnitine [periplasm]

21. Cyanide transport via diffusion (extracellular to periplasm) (CYANtex)
   Hydrogen cyanide [extracellular space] ⇌ Hydrogen cyanide [periplasm]

22. 1,5-Diaminopentane transport via diffusion (extracellular to periplasm) (DAPtex)
   1,5-Diaminopentane [extracellular space] ⇌ 1,5-Diaminopentane [periplasm]

23. Decanoate transport via diffusion (extracellular to periplasm) (DCAtex)
   Decanoate (n-C10:0) [extracellular space] ⇌ Decanoate (n-C10:0) [periplasm]

24. Iron (II) transport via diffusion (extracellular to periplasm) (FE2tex)
   Fe2+ [extracellular space] ⇌ Fe2+ [periplasm]
   Genes: k141_51_12

25. Formamide transport via diffusion extracellular to periplasm (FOAMtex)
   Formamide [extracellular space] ⇌ Formamide [periplasm]

26. Glycero-3-phosphocholine transport via diffusion (extracellular to periplasm) (G3PCtex)
   Sn-Glycero-3-phosphocholine [extracellular space] ⇌ Sn-Glycero-3-phosphocholine [periplasm]

27. Glycerophoglycerol transport via diffusion (extracellular to periplasm) (G3PGtex)
   Glycerophosphoglycerol [extracellular space] ⇌ Glycerophosphoglycerol [periplasm]

28. Glycero-3-phospho-1-inositol transport via diffusion (extracellular to periplasm) (G3PItex)
   Sn-Glycero-3-phospho-1-inositol [extracellular space] ⇌ Sn-Glycero-3-phospho-1-inositol [periplasm]

29. Glycerophosphserine transport via diffusion (extracellular to periplasm) (G3PStex)
   Glycerophosphoserine [extracellular space] ⇌ Glycerophosphoserine [periplasm]

30. Beta D-galactose transport via diffusion (extracellular to periplasm) (GALBDtex)
   Beta D-Galactose [extracellular space] ⇌ Beta D-Galactose [periplasm]

31. D-glucuronat transport via diffusion (extracellular to periplasm) (GLCURtex)
   D-Glucuronate [extracellular space] ⇌ D-Glucuronate [periplasm]

32. L-glutamine transport via diffusion (extracellular to periplasm) (GLNtex)
   L-Glutamine [extracellular space] ⇌ L-Glutamine [periplasm]

33. L-glutamate transport via diffusion (extracellular to periplasm) (GLUtex)
   L-Glutamate [extracellular space] ⇌ L-Glutamate [periplasm]

34. Glycerol-2-phosphate transport via diffusion (extracellular to periplasm) (GLYC2Ptex)
   Glycerol 2-phosphate [extracellular space] ⇌ Glycerol 2-phosphate [periplasm]

35. Glycine transport via diffusion (extracellular to periplasm) (GLYtex)
   Glycine [extracellular space] ⇌ Glycine [periplasm]

36. H2O transport via diffusion (extracellular to periplasm) (H2Otex)
   H2O [extracellular space] ⇌ H2O [periplasm]
   Genes: none (spontaneous)

37. Hydrogen transport via diffusion (extracellular to periplasm) (H2tex)
   Hydrogen [extracellular space] ⇌ Hydrogen [periplasm]
   Genes: k141_215_20 and k141_78_2

38. L-histidine transport via diffusion (extracellular to periplasm) (HIStex)
   L-Histidine [extracellular space] ⇌ L-Histidine [periplasm]

39. Hexanoate transport via diffusion (extracellular to periplasm) (HXAtex)
   Hexanoate (n-C6:0) [extracellular space] ⇌ Hexanoate (n-C6:0) [periplasm]

40. L-isoleucine transport via diffusion (extracellular to periplasm) (ILEtex)
   L-Isoleucine [extracellular space] ⇌ L-Isoleucine [periplasm]

41. Indole transport via diffusion (extracellular to periplasm) (INDOLEtex)
   Indole [extracellular space] ⇌ Indole [periplasm]

42. L-alanyl-L-glutamate transport via diffusion (extracellular to periplasm) (LALALGLUtex)
   L-alanine-L-glutamate [extracellular space] ⇌ L-alanine-L-glutamate [periplasm]

43. Lactose transport via diffusion (extracellular to periplasm) (LCTStex)
   Lactose [extracellular space] ⇌ Lactose [periplasm]

44. L-leucine transport via diffusion (extracellular to periplasm) (LEUtex)
   L-Leucine [extracellular space] ⇌ L-Leucine [periplasm]

45. L-lysine transport via diffusion (extracellular to periplasm) (LYStex)
   L-Lysine [extracellular space] ⇌ L-Lysine [periplasm]

46. D-Malate transport via diffusion (extracellular to periplasm) (MALDtex)
   D-Malate [extracellular space] ⇌ D-Malate [periplasm]

47. 2-O-alpha-mannosyl-D-glycerate transport via diffusion (extracellular to periplasm) (MANGLYCtex)
   2(alpha-D-Mannosyl)-D-glycerate [extracellular space] ⇌ 2(alpha-D-Mannosyl)-D-glycerate [periplasm]

48. D-mannose transport via diffusion (extracellular to periplasm) (MANtex)
   D-Mannose [extracellular space] ⇌ D-Mannose [periplasm]

49. Methanol transport via diffusion (extracellular to periplasm) (MEOHtex)
   Methanol [extracellular space] ⇌ Methanol [periplasm]
   Genes: none (spontaneous)

50. D-methionine transport via diffusion (extracellular to periplasm) (METDtex)
   D-Methionine [extracellular space] ⇌ D-Methionine [periplasm]

51. L-methionine transport via diffusion (extracellular to periplasm) (METtex)
   L-Methionine [extracellular space] ⇌ L-Methionine [periplasm]

52. Magnesium (Mg+2) transport via diffusion (extracellular to periplasm) (MG2tex)
   Magnesium [extracellular space] ⇌ Magnesium [periplasm]

53. Molybdate transport via diffusion (extracellular to periplasm) (MOBDtex)
   Molybdate [extracellular space] ⇌ Molybdate [periplasm]

54. Ammonia transport via diffusion (extracellular to periplasm) (NH4tex)
   Ammonium [extracellular space] ⇌ Ammonium [periplasm]
   Genes: none (spontaneous)

55. Nickel transport via diffusion (extracellular to periplasm) (NI2tex)
   Nickel [extracellular space] ⇌ Nickel [periplasm]

56. Nitrite transport via diffusion (extracellular to periplasm) (NO2tex)
   Nitrite [extracellular space] ⇌ Nitrite [periplasm]

57. Nitrate transport via diffusion (extracellular to periplasm) (NO3tex)
   Nitrate [extracellular space] ⇌ Nitrate [periplasm]

58. Nitric oxide transport via diffusion (extracellular to periplasm) (NOtex)
   Nitric oxide [extracellular space] ⇌ Nitric oxide [periplasm]

59. Oxygen transport via diffusion (extracellular to periplasm) (O2tex)
   O2 [extracellular space] ⇌ O2 [periplasm]
   Genes: none (spontaneous)

60. Octanoate transport via diffusion (extracellular to periplasm) (OCTAtex)
   Octanoate (n-C8:0) [extracellular space] ⇌ Octanoate (n-C8:0) [periplasm]

61. Ornithine transport via diffusion (extracellular to periplasm) (ORNtex)
   Ornithine [extracellular space] ⇌ Ornithine [periplasm]

62. Phenethylacetaldehyde transport via diffusion (extracellular to periplasm) (PACALDtex)
   Phenylacetaldehyde [extracellular space] ⇌ Phenylacetaldehyde [periplasm]

63. Phenethylamine transport via diffusion (extracellular to periplasm) (PEAMNtex)
   Phenethylamine [extracellular space] ⇌ Phenethylamine [periplasm]

64. Pantothenate transport via diffusion (extracellular to periplasm) (PNTOtex)
   (R)-Pantothenate [extracellular space] ⇌ (R)-Pantothenate [periplasm]

65. Propionate transport via diffusion (PPAtex)
   Propionate (n-C3:0) [extracellular space] ⇌ Propionate (n-C3:0) [periplasm]

66. L-Prolinylglycine transport via diffusion (extracellular to periplasm) (PROGLYtex)
   L-Prolinylglycine [extracellular space] ⇌ L-Prolinylglycine [periplasm]

67. L-proline transport via diffusion (extracellular to periplasm) (PROtex)
   L-Proline [extracellular space] ⇌ L-Proline [periplasm]

68. Putrescine transport via diffusion (extracellular to periplasm) (PTRCtex)
   Putrescine [extracellular space] ⇌ Putrescine [periplasm]

69. Pyridoxamine transport via diffusion (extracellular) (PYDAMtex)
   Pyridoxamine [extracellular space] ⇌ Pyridoxamine [periplasm]

70. Pyruvate transport via diffusion (extracellular to periplasm) (PYRtex)
   Pyruvate [extracellular space] ⇌ Pyruvate [periplasm]

71. Raffinose transport transport via diffusion extracellular to periplasm (RAFFtex)
   Raffinose [extracellular space] ⇌ Raffinose [periplasm]

72. Ribose transport via diffusion (extracellular to periplasm) (RIBtex)
   D-Ribose [extracellular space] ⇌ D-Ribose [periplasm]

73. Selenate transport via diffusion (extracellular to periplasm) (SELtex)
   Selenate [extracellular space] ⇌ Selenate [periplasm]

74. L-serine transport via diffusion (extracellular to periplasm) (SERtex)
   L-Serine [extracellular space] ⇌ L-Serine [periplasm]

75. Selenite transport via diffusion (extracellular to periplasm) (SLNTtex)
   Selenite [extracellular space] ⇌ Selenite [periplasm]

76. Sulfate transport via diffusion (extracellular to periplasm) (SO4tex)
   Sulfate [extracellular space] ⇌ Sulfate [periplasm]

77. Succinate transport via diffusion (extracellular to periplasm) (SUCCtex)
   Succinate [extracellular space] ⇌ Succinate [periplasm]

78. Sucrose transport transport via diffusion (extracellular to periplasm) (SUCRtex)
   Sucrose [extracellular space] ⇌ Sucrose [periplasm]

79. Thiocyanate transport via diffusion (extracellular to periplasm) (TCYNTtex)
   Thiocyanate [extracellular space] ⇌ Thiocyanate [periplasm]

80. Tetrathionate transport via diffusion extracellular to periplasm (TETtex)
   Tetrathionate [extracellular space] ⇌ Tetrathionate [periplasm]

81. L-threonine transport via diffusion (extracellular to periplasm) (THRtex)
   L-Threonine [extracellular space] ⇌ L-Threonine [periplasm]

82. Trehalose transport via diffusion (extracellular to periplasm) (TREtex)
   Trehalose [extracellular space] ⇌ Trehalose [periplasm]

83. Tetracycline transport via diffusion (extracellular to periplasm) (TTRCYCtex)
   Tetracycline [extracellular space] ⇌ Tetracycline [periplasm]

84. Uracil transport via diffusion (extracellular to periplasm) (URAtex)
   Uracil [extracellular space] ⇌ Uracil [periplasm]

85. L-valine transport via diffusion (extracellular to periplasm) (VALtex)
   L-Valine [extracellular space] ⇌ L-Valine [periplasm]

86. D-xylose transport via diffusion (extracellular to periplasm) (XYLtex)
   D-Xylose [extracellular space] ⇌ D-Xylose [periplasm]

Genes: k141_51_12, k141_215_20, k141_78_2